Transport, periplasmatic in Escherichia coli 3 3884 (part 3 of 6)
Subsystem of AGORA2 Escherichia coli 3 3884, a genome-scale metabolic model of Escherichia coli 3 3884, version 2.01. It holds 1159 reactions.

- crotonobetaine [cytosol] => crotonobetaine [periplasm]. Crotonobetaine transport, periplasmatic, no gene assigned.
- Cu2+ [extracellular space] <=> Cu2+ [periplasm]. Cu2+ diffusion extracellular to periplasm, no gene assigned.
- ATP [cytosol] + Cu2+ [periplasm] + Water [cytosol] => ADP [cytosol] + Cu2+ [cytosol] + proton [cytosol] + hydrogenphosphate [cytosol]. Copper transport via ABC system, periplasmatic, no gene assigned.
- ATP [cytosol] + Cu2+ [cytosol] + Water [cytosol] => ADP [cytosol] + Cu2+ [periplasm] + proton [cytosol] + hydrogenphosphate [cytosol]. Copper export via ATPase, periplasmatic, no gene assigned.
- cerivastatin-M1-glucuronide [extracellular space] <=> cerivastatin-M1-glucuronide [periplasm]. cerivastatin-M1-glucuronide diffusion extracellular to periplasm, no gene assigned.
- cerivastatin-M1-glucuronide [periplasm] + proton [periplasm] => cerivastatin-M1-glucuronide [cytosol] + proton [cytosol]. Glucuronate transport in via proton symport cerivastatin-M1-glucuronide, periplasmatic, no gene assigned.
- cerivastatin-M23-glucuronide [extracellular space] <=> cerivastatin-M23-glucuronide [periplasm]. cerivastatin-M23-glucuronide diffusion extracellular to periplasm, no gene assigned.
- cerivastatin-M23-glucuronide [periplasm] + proton [periplasm] => cerivastatin-M23-glucuronide [cytosol] + proton [cytosol]. Glucuronate transport in via proton symport cerivastatin-M23-glucuronide, periplasmatic, no gene assigned.
- Cyanate [extracellular space] <=> Cyanate [periplasm]. Cyanate diffusion extracellular to periplasm, no gene assigned.
- Cyanate [periplasm] + proton [periplasm] => Cyanate [cytosol] + proton [cytosol]. Cyanate transport via proton symport, periplasmatic, no gene assigned.
- Cytidine [extracellular space] <=> Cytidine [periplasm]. Cytidine diffusion extracellular to periplasm, no gene assigned.
- Cytidine [periplasm] + proton [periplasm] => Cytidine [cytosol] + proton [cytosol]. cytidine transport in via proton symport, periplasmatic, no gene assigned.
- Cytidine [periplasm] + Sodium [periplasm] => Cytidine [cytosol] + Sodium [cytosol]. Cytidine Transport in via Sodium Symport, periplasmatic, no gene assigned.
- Clonazepam [extracellular space] <=> Clonazepam [periplasm]. Clonazepam diffusion extracellular to periplasm, no gene assigned.
- Deaminated Amiodarone Glucuronide (M14) [extracellular space] <=> Deaminated Amiodarone Glucuronide (M14) [periplasm]. Deaminated Amiodarone Glucuronide (M14) diffusion extracellular to periplasm, no gene assigned.
- Deaminated Amiodarone Glucuronide (M14) [periplasm] + proton [periplasm] => Deaminated Amiodarone Glucuronide (M14) [cytosol] + proton [cytosol]. Glucuronate transport in via proton symport Deaminated Amiodarone Glucuronide (M14), periplasmatic, no gene assigned.
- Deaminated Amiodarone (M5) [cytosol] => Deaminated Amiodarone (M5) [periplasm]. beta-glucuronidase reaction product export Deaminated Amiodarone (M5), periplasmatic, no gene assigned.
- Deaminated Amiodarone (M5) [extracellular space] <=> Deaminated Amiodarone (M5) [periplasm]. Deaminated Amiodarone (M5) diffusion extracellular to periplasm, no gene assigned.
- 2-deoxyadenosine [extracellular space] <=> 2-deoxyadenosine [periplasm]. 2-deoxyadenosine diffusion extracellular to periplasm, no gene assigned.
- 2-deoxyadenosine [periplasm] + proton [periplasm] <=> 2-deoxyadenosine [cytosol] + proton [cytosol]. deoxyadenosine transport in via proton symport reversible, periplasmatic, no gene assigned.
- Diclofenac Acyl Glucuronide [extracellular space] <=> Diclofenac Acyl Glucuronide [periplasm]. Diclofenac Acyl Glucuronide diffusion extracellular to periplasm, no gene assigned.
- Diclofenac Acyl Glucuronide [periplasm] + proton [periplasm] => Diclofenac Acyl Glucuronide [cytosol] + proton [cytosol]. Glucuronate transport in via proton symport Diclofenac Acyl Glucuronide, periplasmatic, no gene assigned.
- Diclofenac [cytosol] => Diclofenac [periplasm]. beta-glucuronidase reaction product export Diclofenac, periplasmatic, no gene assigned.
- Diclofenac [extracellular space] <=> Diclofenac [periplasm]. Diclofenac diffusion extracellular to periplasm, no gene assigned.
- deoxycholic acid [extracellular space] <=> deoxycholic acid [periplasm]. deoxycholic acid diffusion extracellular to periplasm, no gene assigned.
- Deoxycytidine [extracellular space] <=> Deoxycytidine [periplasm]. Deoxycytidine diffusion extracellular to periplasm, no gene assigned.
- Deoxycytidine [periplasm] + proton [periplasm] <=> Deoxycytidine [cytosol] + proton [cytosol]. deoxycytidine transport in via proton symport reversible, periplasmatic, no gene assigned.
- Di-N-Desethylamiodarone Glucuronide Conjugate (DDEA_Glc) [extracellular space] <=> Di-N-Desethylamiodarone Glucuronide Conjugate (DDEA_Glc) [periplasm]. Di-N-Desethylamiodarone Glucuronide Conjugate (DDEA_Glc)  diffusion extracellular to periplasm, no gene assigned.
- Di-N-Desethylamiodarone Glucuronide Conjugate (DDEA_Glc) [periplasm] + proton [periplasm] => Di-N-Desethylamiodarone Glucuronide Conjugate (DDEA_Glc) [cytosol] + proton [cytosol]. Glucuronate transport in via proton symport Di-N-Desethylamiodarone Glucuronide Conjugate (DDEA_Glc), periplasmatic, no gene assigned.
- Di-N-Desethylamiodarone (DDEA) [cytosol] => Di-N-Desethylamiodarone (DDEA) [periplasm]. beta-glucuronidase reaction product export Di-N-Desethylamiodarone (DDEA), periplasmatic, no gene assigned.
- Di-N-Desethylamiodarone (DDEA) [extracellular space] <=> Di-N-Desethylamiodarone (DDEA) [periplasm]. Di-N-Desethylamiodarone (DDEA)  diffusion extracellular to periplasm, no gene assigned.
- Desmethylastemozole Glucuronide [extracellular space] <=> Desmethylastemozole Glucuronide [periplasm]. Desmethylastemozole Glucuronide diffusion extracellular to periplasm, no gene assigned.
- Desmethylastemozole Glucuronide [periplasm] + proton [periplasm] => Desmethylastemozole Glucuronide [cytosol] + proton [cytosol]. Glucuronate transport in via proton symport Desmethylastemozole Glucuronide, periplasmatic, no gene assigned.
- Desmethylastemizole [cytosol] => Desmethylastemizole [periplasm]. beta-glucuronidase reaction product export Desmethylastemizole, periplasmatic, no gene assigned.
- Desmethylastemizole [extracellular space] <=> Desmethylastemizole [periplasm]. Desmethylastemizole diffusion extracellular to periplasm, no gene assigned.
- Gemcitabine [extracellular space] <=> Gemcitabine [periplasm]. Gemcitabine diffusion extracellular to periplasm, no gene assigned.
- Gemcitabine + Water + proton => 2,2-Difluorodeoxyuridine + Ammonium in the periplasm. Cytidine Deaminase (Gemcitabine), periplasmatic, no gene assigned.
- 2,2-Difluorodeoxyuridine [extracellular space] <=> 2,2-Difluorodeoxyuridine [periplasm]. 2,2-Difluorodeoxyuridine diffusion extracellular to periplasm, no gene assigned.
- glycochenodeoxycholate [extracellular space] <=> glycochenodeoxycholate [periplasm]. glycochenodeoxycholate diffusion extracellular to periplasm, no gene assigned.
- Deoxyguanosine [extracellular space] <=> Deoxyguanosine [periplasm]. Deoxyguanosine diffusion extracellular to periplasm, no gene assigned.
- Deoxyguanosine [periplasm] + proton [periplasm] => Deoxyguanosine [cytosol] + proton [cytosol]. deoxyguanosine transport in via proton symport, periplasmatic, no gene assigned.
- 5,6-Dihydro-5-fluorouracil [extracellular space] <=> 5,6-Dihydro-5-fluorouracil [periplasm]. 5,6-Dihydro-5-fluorouracil diffusion extracellular to periplasm, no gene assigned.
- 5,6-Dihydro-5-fluorouracil [periplasm] <=> 5,6-Dihydro-5-fluorouracil [cytosol]. 5,6-Dihydro 5-Fluoro Uracil Transport via Faciliated Diffusion, periplasmatic, no gene assigned.
- 2,3-dihydroxicinnamic acid [extracellular space] <=> 2,3-dihydroxicinnamic acid [periplasm]. 2,3-dihydroxicinnamic acid diffusion extracellular to periplasm, no gene assigned.
- 2,3-dihydroxicinnamic acid [periplasm] + proton [periplasm] <=> 2,3-dihydroxicinnamic acid [cytosol] + proton [cytosol]. 2,3-dihydroxicinnamic acid transport in via proton symport reversible, periplasmatic, no gene assigned.
- 3-(2,3-Dihydroxyphenyl)propanoate [extracellular space] <=> 3-(2,3-Dihydroxyphenyl)propanoate [periplasm]. 3-(2,3-Dihydroxyphenyl)propanoate diffusion extracellular to periplasm, no gene assigned.
- 3-(2,3-Dihydroxyphenyl)propanoate [periplasm] + proton [periplasm] <=> 3-(2,3-Dihydroxyphenyl)propanoate [cytosol] + proton [cytosol]. 3-(2,3-Dihydroxyphenyl)propanoate transport in via proton symport reversible, periplasmatic, no gene assigned.
- Digoxin 16-Glucuronide [extracellular space] <=> Digoxin 16-Glucuronide [periplasm]. Digoxin 16-Glucuronide diffusion extracellular to periplasm, no gene assigned.
- Digoxin 16-Glucuronide [periplasm] + proton [periplasm] => Digoxin 16-Glucuronide [cytosol] + proton [cytosol]. Glucuronate transport in via proton symport Digoxin 16-Glucuronide, periplasmatic, no gene assigned.
- Digoxin [cytosol] => Digoxin [periplasm]. beta-glucuronidase reaction product export Digoxin, periplasmatic, no gene assigned.
- Digoxin [extracellular space] <=> Digoxin [periplasm]. Digoxin diffusion extracellular to periplasm, no gene assigned.
- Deoxyinosine [extracellular space] <=> Deoxyinosine [periplasm]. Deoxyinosine diffusion extracellular to periplasm, no gene assigned.
- Deoxyinosine [periplasm] + proton [periplasm] => Deoxyinosine [cytosol] + proton [cytosol]. deoxyinosine transport in via proton symport, periplasmatic, no gene assigned.
- Deleobuvir Glucuronide [extracellular space] <=> Deleobuvir Glucuronide [periplasm]. Deleobuvir Glucuronide diffusion extracellular to periplasm, no gene assigned.
- Deleobuvir Glucuronide [periplasm] + proton [periplasm] => Deleobuvir Glucuronide [cytosol] + proton [cytosol]. Glucuronate transport in via proton symport Deleobuvir Glucuronide, periplasmatic, no gene assigned.
- Deleobuvir [cytosol] => Deleobuvir [periplasm]. beta-glucuronidase reaction product export Deleobuvir, periplasmatic, no gene assigned.
- Deleobuvir [extracellular space] <=> Deleobuvir [periplasm]. Deleobuvir diffusion extracellular to periplasm, no gene assigned.
- Dimethylamine [extracellular space] <=> Dimethylamine [periplasm]. Dimethylamine diffusion extracellular to periplasm, no gene assigned.
- Dimethylamine [periplasm] + proton [periplasm] <=> Dimethylamine [cytosol] + proton [cytosol]. Dimethylamine transport via proton symport, reversible, periplasmatic, no gene assigned.
- Dimethyl sulfoxide [extracellular space] <=> Dimethyl sulfoxide [periplasm]. Dimethyl sulfoxide diffusion extracellular to periplasm, no gene assigned.
- Dimethyl sulfide [extracellular space] <=> Dimethyl sulfide [periplasm]. Dimethyl sulfide diffusion extracellular to periplasm, no gene assigned.
- 5-O-Desmethyl Donepezil [cytosol] => 5-O-Desmethyl Donepezil [periplasm]. beta-glucuronidase reaction product export 5-O-Desmethyl Donepezil, periplasmatic, no gene assigned.
- 5-O-Desmethyl Donepezil [extracellular space] <=> 5-O-Desmethyl Donepezil [periplasm]. 5-O-Desmethyl Donepezil diffusion extracellular to periplasm, no gene assigned.
- 6-O-Desmethyldonepezil [cytosol] => 6-O-Desmethyldonepezil [periplasm]. beta-glucuronidase reaction product export 6-O-Desmethyldonepezil, periplasmatic, no gene assigned.
- 6-O-Desmethyldonepezil [extracellular space] <=> 6-O-Desmethyldonepezil [periplasm]. 6-O-Desmethyldonepezil diffusion extracellular to periplasm, no gene assigned.
- Donepezil Metabolite M11 [extracellular space] <=> Donepezil Metabolite M11 [periplasm]. Donepezil Metabolite M11 diffusion extracellular to periplasm, no gene assigned.
- Donepezil Metabolite M11 [periplasm] + proton [periplasm] => Donepezil Metabolite M11 [cytosol] + proton [cytosol]. Glucuronate transport in via proton symport Donepezil Metabolite M11, periplasmatic, no gene assigned.
- Donepezil Metabolite M12 [extracellular space] <=> Donepezil Metabolite M12 [periplasm]. Donepezil Metabolite M12 diffusion extracellular to periplasm, no gene assigned.
- Donepezil Metabolite M12 [periplasm] + proton [periplasm] => Donepezil Metabolite M12 [cytosol] + proton [cytosol]. Glucuronate transport in via proton symport Donepezil Metabolite M12, periplasmatic, no gene assigned.
- Donepezil Metabolite M13 [extracellular space] <=> Donepezil Metabolite M13 [periplasm]. Donepezil Metabolite M13 diffusion extracellular to periplasm, no gene assigned.
- Donepezil Metabolite M13 [periplasm] + proton [periplasm] => Donepezil Metabolite M13 [cytosol] + proton [cytosol]. Glucuronate transport in via proton symport Donepezil Metabolite M13, periplasmatic, no gene assigned.
- Donepezil Metabolite M14 [extracellular space] <=> Donepezil Metabolite M14 [periplasm]. Donepezil Metabolite M14 diffusion extracellular to periplasm, no gene assigned.
- Donepezil Metabolite M14 [periplasm] + proton [periplasm] => Donepezil Metabolite M14 [cytosol] + proton [cytosol]. Glucuronate transport in via proton symport Donepezil Metabolite M14, periplasmatic, no gene assigned.
- Donepezil Metabolite M9 [cytosol] => Donepezil Metabolite M9 [periplasm]. beta-glucuronidase reaction product export Donepezil Metabolite M9, periplasmatic, no gene assigned.
- Donepezil Metabolite M9 [extracellular space] <=> Donepezil Metabolite M9 [periplasm]. Donepezil Metabolite M9 diffusion extracellular to periplasm, no gene assigned.
- Etravarine Dihydroxylated Glucuronide [extracellular space] <=> Etravarine Dihydroxylated Glucuronide [periplasm]. Etravarine Dihydroxylated Glucuronide diffusion extracellular to periplasm, no gene assigned.
- Etravarine Dihydroxylated Glucuronide [periplasm] + proton [periplasm] => Etravarine Dihydroxylated Glucuronide [cytosol] + proton [cytosol]. Glucuronate transport in via proton symport Etravarine Dihydroxylated Glucuronide, periplasmatic, no gene assigned.
- Etravarine Dihydroxylated (M4, M5, M6) [cytosol] => Etravarine Dihydroxylated (M4, M5, M6) [periplasm]. beta-glucuronidase reaction product export Etravarine Dihydroxylated (M4  M5  M6), periplasmatic, no gene assigned.
- Etravarine Dihydroxylated (M4, M5, M6) [extracellular space] <=> Etravarine Dihydroxylated (M4, M5, M6) [periplasm]. Etravarine Dihydroxylated (M4, M5, M6) diffusion extracellular to periplasm, no gene assigned.
- Dihydroxyvoriconazole Glucuronide [extracellular space] <=> Dihydroxyvoriconazole Glucuronide [periplasm]. Dihydroxyvoriconazole Glucuronide diffusion extracellular to periplasm, no gene assigned.
- Dihydroxyvoriconazole Glucuronide [periplasm] + proton [periplasm] => Dihydroxyvoriconazole Glucuronide [cytosol] + proton [cytosol]. Glucuronate transport in via proton symport Dihydroxyvoriconazole Glucuronide, periplasmatic, no gene assigned.
- Dihydroxyvoriconazole [cytosol] => Dihydroxyvoriconazole [periplasm]. beta-glucuronidase reaction product export Dihydroxyvoriconazole, periplasmatic, no gene assigned.
- Dihydroxyvoriconazole [extracellular space] <=> Dihydroxyvoriconazole [periplasm]. Dihydroxyvoriconazole diffusion extracellular to periplasm, no gene assigned.
- 2-deoxy-D-ribose [extracellular space] <=> 2-deoxy-D-ribose [periplasm]. 2-deoxy-D-ribose diffusion extracellular to periplasm, no gene assigned.
- ATP [cytosol] + 2-deoxy-D-ribose [periplasm] + Water [cytosol] => ADP [cytosol] + 2-deoxy-D-ribose [cytosol] + proton [cytosol] + hydrogenphosphate [cytosol]. Deoxyribose transport via ABC system, periplasmatic, no gene assigned.
- Deoxyuridine [extracellular space] <=> Deoxyuridine [periplasm]. Deoxyuridine diffusion extracellular to periplasm, no gene assigned.
- Deoxyuridine [periplasm] + proton [periplasm] => Deoxyuridine [cytosol] + proton [cytosol]. deoxyuridine transport in via proton symport, periplasmatic, no gene assigned.
- Dextrorphan O-Glucuronide [extracellular space] <=> Dextrorphan O-Glucuronide [periplasm]. Dextrorphan O-Glucuronide diffusion extracellular to periplasm, no gene assigned.
- Dextrorphan O-Glucuronide [periplasm] + proton [periplasm] => Dextrorphan O-Glucuronide [cytosol] + proton [cytosol]. Glucuronate transport in via proton symport Dextrorphan O-Glucuronide, periplasmatic, no gene assigned.
- Dextrorphan [cytosol] => Dextrorphan [periplasm]. beta-glucuronidase reaction product export Dextrorphan, periplasmatic, no gene assigned.
- Dextrorphan [extracellular space] <=> Dextrorphan [periplasm]. Dextrorphan diffusion extracellular to periplasm, no gene assigned.
- Efavirenz Glucuronide [extracellular space] <=> Efavirenz Glucuronide [periplasm]. Efavirenz Glucuronide diffusion extracellular to periplasm, no gene assigned.
- Efavirenz Glucuronide [periplasm] + proton [periplasm] => Efavirenz Glucuronide [cytosol] + proton [cytosol]. Glucuronate transport in via proton symport Efavirenz Glucuronide, periplasmatic, no gene assigned.
- Efavirenz [cytosol] => Efavirenz [periplasm]. beta-glucuronidase reaction product export Efavirenz, periplasmatic, no gene assigned.
- Efavirenz [extracellular space] <=> Efavirenz [periplasm]. Efavirenz diffusion extracellular to periplasm, no gene assigned.
- Eltrombopag Glucuronide (M2) [extracellular space] <=> Eltrombopag Glucuronide (M2) [periplasm]. Eltrombopag Glucuronide (M2) diffusion extracellular to periplasm, no gene assigned.
- Eltrombopag Glucuronide (M2) [periplasm] + proton [periplasm] => Eltrombopag Glucuronide (M2) [cytosol] + proton [cytosol]. Glucuronate transport in via proton symport Eltrombopag Glucuronide (M2), periplasmatic, no gene assigned.
- Eltrombopag M3 (Glucuronide Conjugate) [extracellular space] <=> Eltrombopag M3 (Glucuronide Conjugate) [periplasm]. Eltrombopag M3 (Glucuronide Conjugate) diffusion extracellular to periplasm, no gene assigned.
- Eltrombopag M3 (Glucuronide Conjugate) [periplasm] + proton [periplasm] => Eltrombopag M3 (Glucuronide Conjugate) [cytosol] + proton [cytosol]. Glucuronate transport in via proton symport Eltrombopag M3 (Glucuronide Conjugate), periplasmatic, no gene assigned.
- Eltrombopag M4 (Glucuronide Conjugate) [extracellular space] <=> Eltrombopag M4 (Glucuronide Conjugate) [periplasm]. Eltrombopag M4 (Glucuronide Conjugate) diffusion extracellular to periplasm, no gene assigned.
- Eltrombopag M4 (Glucuronide Conjugate) [periplasm] + proton [periplasm] => Eltrombopag M4 (Glucuronide Conjugate) [cytosol] + proton [cytosol]. Glucuronate transport in via proton symport Eltrombopag M4 (Glucuronide Conjugate), periplasmatic, no gene assigned.
- Eltrombopag [cytosol] => Eltrombopag [periplasm]. beta-glucuronidase reaction product export Eltrombopag, periplasmatic, no gene assigned.
- Eltrombopag [extracellular space] <=> Eltrombopag [periplasm]. Eltrombopag diffusion extracellular to periplasm, no gene assigned.
- 17beta-estradiol 3-glucosiduronic acid [extracellular space] <=> 17beta-estradiol 3-glucosiduronic acid [periplasm]. 17beta-estradiol 3-glucosiduronic acid diffusion extracellular to periplasm, no gene assigned.
- 17beta-estradiol 3-glucosiduronic acid [periplasm] + proton [periplasm] => 17beta-estradiol 3-glucosiduronic acid [cytosol] + proton [cytosol]. Glucuronate transport in via proton symport estradiol-17-glucuronide, periplasmatic, no gene assigned.
- Estradiol c [cytosol] => Estradiol c [periplasm]. beta-glucuronidase reaction product export estradiol, periplasmatic, no gene assigned.
- Estradiol c [extracellular space] <=> Estradiol c [periplasm]. estradiol diffusion extracellular to periplasm, no gene assigned.
- 16-Glucuronide-estriol [extracellular space] <=> 16-Glucuronide-estriol [periplasm]. 16-Glucuronide-estriol diffusion extracellular to periplasm, no gene assigned.
- 16-Glucuronide-estriol [periplasm] + proton [periplasm] => 16-Glucuronide-estriol [cytosol] + proton [cytosol]. Glucuronate transport in via proton symport estriol-16-glucuronide, periplasmatic, no gene assigned.
- Estriol c [cytosol] => Estriol c [periplasm]. beta-glucuronidase reaction product export estriol, periplasmatic, no gene assigned.
- Estriol c [extracellular space] <=> Estriol c [periplasm]. estriol diffusion extracellular to periplasm, no gene assigned.
- estrone 3-glucosiduronic acid [extracellular space] <=> estrone 3-glucosiduronic acid [periplasm]. estrone 3-glucosiduronic acid diffusion extracellular to periplasm, no gene assigned.
- estrone 3-glucosiduronic acid [periplasm] + proton [periplasm] => estrone 3-glucosiduronic acid [cytosol] + proton [cytosol]. Glucuronate transport in via proton symport Estrone-3-glucuronide, periplasmatic, no gene assigned.
- Estrone cytosol [extracellular space] <=> Estrone cytosol [periplasm]. estrone diffusion extracellular to periplasm, no gene assigned.
- Estrone cytosol [cytosol] => Estrone cytosol [periplasm]. beta-glucuronidase reaction product export estrone, periplasmatic, no gene assigned.
- Ethanolamine [extracellular space] <=> Ethanolamine [periplasm]. etha[c] diffusion extracellular to periplasm, no gene assigned.
- Ethanolamine [periplasm] + proton [periplasm] => Ethanolamine [cytosol] + proton [cytosol]. Ethanolamine transport in via proton symport, periplasmatic, no gene assigned.
- ethanesulfonate [extracellular space] <=> ethanesulfonate [periplasm]. ethanesulfonate diffusion extracellular to periplasm, no gene assigned.
- ATP [cytosol] + ethanesulfonate [periplasm] + Water [cytosol] => ADP [cytosol] + ethanesulfonate [cytosol] + proton [cytosol] + hydrogenphosphate [cytosol]. ethanesulfonate transport via ABC system, periplasmatic, no gene assigned.
- Ethanol [extracellular space] <=> Ethanol [periplasm]. ethanol diffusion extracellular to periplasm, no gene assigned.
- Ethanol [periplasm] + proton [periplasm] <=> Ethanol [cytosol] + proton [cytosol]. ethanol reversible transport via proton symport, periplasmatic, no gene assigned.
- Ezetimibe Glucuronide [extracellular space] <=> Ezetimibe Glucuronide [periplasm]. Ezetimibe Glucuronide diffusion extracellular to periplasm, no gene assigned.
- Ezetimibe Glucuronide [periplasm] + proton [periplasm] => Ezetimibe Glucuronide [cytosol] + proton [cytosol]. Glucuronate transport in via proton symport Ezetimibe Glucuronide, periplasmatic, no gene assigned.
- Ezetimibe [cytosol] => Ezetimibe [periplasm]. beta-glucuronidase reaction product export Ezetimibe, periplasmatic, no gene assigned.
- Ezetimibe [extracellular space] <=> Ezetimibe [periplasm]. Ezetimibe diffusion extracellular to periplasm, no gene assigned.
- formaldehyde [extracellular space] <=> formaldehyde [periplasm]. formaldehyde diffusion extracellular to periplasm, no gene assigned.
- formaldehyde [periplasm] <=> formaldehyde [cytosol]. Free Diffusion, periplasmatic, no gene assigned.
- 5-Fluorocytosine [extracellular space] <=> 5-Fluorocytosine [periplasm]. 5-Fluorocytosine diffusion extracellular to periplasm, no gene assigned.
- 5-Fluorocytosine [periplasm] <=> 5-Fluorocytosine [cytosol]. 5-fluorocytosine transport via Faciliated Diffusion, periplasmatic, no gene assigned.
- Fe2+ [extracellular space] <=> Fe2+ [periplasm]. Fe2+ diffusion extracellular to periplasm, no gene assigned.
- ATP [cytosol] + Fe2+ [periplasm] + Water [cytosol] => ADP [cytosol] + Fe2+ [cytosol] + proton [cytosol] + hydrogenphosphate [cytosol]. iron (II) transport via ABC system, periplasmatic, no gene assigned.
- Fe3+ [extracellular space] <=> Fe3+ [periplasm]. Fe3+ diffusion extracellular to periplasm, no gene assigned.
- ATP [cytosol] + Fe3+ [periplasm] + Water [cytosol] => ADP [cytosol] + Fe3+ [cytosol] + proton [cytosol] + hydrogenphosphate [cytosol]. iron (III) transport via ABC system, periplasmatic (EC 3.6.3.30), no gene assigned.
- Fe3+ [periplasm] => Fe3+ [cytosol]. iron III transport, periplasmatic, no gene assigned.
- Ferrichrome [extracellular space] <=> Ferrichrome [periplasm]. Ferrichrome diffusion extracellular to periplasm, no gene assigned.
- ATP [cytosol] + Ferrichrome [periplasm] + Water [cytosol] => ADP [cytosol] + Ferrichrome [cytosol] + proton [cytosol] + hydrogenphosphate [cytosol]. Ferrichrome transport via ABC module, periplasmatic (EC 3.6.3.34), no gene assigned.
- Folate [cytosol] => Folate [periplasm]. Folate secretion, periplasmatic, no gene assigned.
- Folate [extracellular space] <=> Folate [periplasm]. Folate diffusion extracellular to periplasm, no gene assigned.
- Formate [extracellular space] <=> Formate [periplasm]. Formate diffusion extracellular to periplasm, no gene assigned.
- Formate [periplasm] + proton [periplasm] <=> Formate [cytosol] + proton [cytosol]. formate transport in via proton symport, periplasmatic, no gene assigned.
- D-Fructuronate [extracellular space] <=> D-Fructuronate [periplasm]. D-Fructuronate diffusion extracellular to periplasm, no gene assigned.
- D-Fructuronate [periplasm] + proton [periplasm] <=> D-Fructuronate [cytosol] + proton [cytosol]. D-fructuronate transport via proton symport, reversible, periplasmatic, no gene assigned.
- D-Fructose [extracellular space] <=> D-Fructose [periplasm]. D-Fructose diffusion extracellular to periplasm, no gene assigned.
- D-Fructose [periplasm] + Phosphoenolpyruvate [cytosol] => D-Fructose 1-phosphate [cytosol] + Pyruvate [cytosol]. D-fructose transport via PEP:Pyr PTS, periplasmatic, no gene assigned.
- L-Fucose 1-phosphate [extracellular space] <=> L-Fucose 1-phosphate [periplasm]. L-Fucose 1-phosphate diffusion extracellular to periplasm, no gene assigned.
- L-Fucose 1-phosphate [periplasm] + 2 hydrogenphosphate [cytosol] <=> L-Fucose 1-phosphate [cytosol] + 2 hydrogenphosphate [periplasm]. Fucose 1-phosphate transport via phosphate antiport, periplasmatic, no gene assigned.
- Fumarate [extracellular space] <=> Fumarate [periplasm]. Fumarate diffusion extracellular to periplasm, no gene assigned.
- Fumarate [periplasm] + 2 proton [periplasm] => Fumarate [cytosol] + 2 proton [cytosol]. Fumarate transport via proton symport (2 H), periplasmatic, no gene assigned.
- Fumarate [cytosol] <=> Fumarate [periplasm]. Fumarate transport via diffusion, periplasmatic, no gene assigned.
- Fumarate [periplasm] + proton [periplasm] => Fumarate [cytosol] + proton [cytosol]. fumarate irreversible transport via symport, periplasmatic, no gene assigned.
- fluvstatin-glucuronide [extracellular space] <=> fluvstatin-glucuronide [periplasm]. fluvstatin-glucuronide diffusion extracellular to periplasm, no gene assigned.
- fluvstatin-glucuronide [periplasm] + proton [periplasm] => fluvstatin-glucuronide [cytosol] + proton [cytosol]. Glucuronate transport in via proton symport fluvstatin-glucuronide, periplasmatic, no gene assigned.
- des-isopropyl-dihydro-fluvastatin-tetranor-glucuronide [extracellular space] <=> des-isopropyl-dihydro-fluvastatin-tetranor-glucuronide [periplasm]. des-isopropyl-dihydro-fluvastatin-tetranor-glucuronide diffusion extracellular to periplasm, no gene assigned.
- des-isopropyl-dihydro-fluvastatin-tetranor-glucuronide [periplasm] + proton [periplasm] => des-isopropyl-dihydro-fluvastatin-tetranor-glucuronide [cytosol] + proton [cytosol]. Glucuronate transport in via proton symport des-isopropyl-dihydro-fluvastatin-tetranor-glucuronide, periplasmatic, no gene assigned.
- des-isopropyl-dihydro-fluvastatin-tetranor [cytosol] => des-isopropyl-dihydro-fluvastatin-tetranor [periplasm]. beta-glucuronidase reaction product export des-isopropyl-dihydro-fluvastatin-tetranor, periplasmatic, no gene assigned.
- des-isopropyl-dihydro-fluvastatin-tetranor [extracellular space] <=> des-isopropyl-dihydro-fluvastatin-tetranor [periplasm]. des-isopropyl-dihydro-fluvastatin-tetranor diffusion extracellular to periplasm, no gene assigned.
- fluvastatin [cytosol] => fluvastatin [periplasm]. beta-glucuronidase reaction product export fluvastatin, periplasmatic, no gene assigned.
- fluvastatin [extracellular space] <=> fluvastatin [periplasm]. fluvastatin diffusion extracellular to periplasm, no gene assigned.
- D-Glucose 6-phosphate [extracellular space] <=> D-Glucose 6-phosphate [periplasm]. D-Glucose 6-phosphate diffusion extracellular to periplasm, no gene assigned.
- D-Glucose 6-phosphate [periplasm] + 2 hydrogenphosphate [cytosol] => D-Glucose 6-phosphate [cytosol] + 2 hydrogenphosphate [periplasm]. Glucose-6-phosphate transport via phosphate antiport, periplasmatic, no gene assigned.
- D-Galactonate [extracellular space] <=> D-Galactonate [periplasm]. D-Galactonate diffusion extracellular to periplasm, no gene assigned.
- D-Galactonate [periplasm] + proton [periplasm] <=> D-Galactonate [cytosol] + proton [cytosol]. D-galactonate transport via proton symport, reversible, periplasmatic, no gene assigned.
- D-Galactarate [extracellular space] <=> D-Galactarate [periplasm]. D-Galactarate diffusion extracellular to periplasm, no gene assigned.
- D-Galactarate [periplasm] + proton [periplasm] <=> D-Galactarate [cytosol] + proton [cytosol]. galactarate transport in via proton symport, periplasmatic, no gene assigned.
- galactitol [extracellular space] <=> galactitol [periplasm]. galactitol diffusion extracellular to periplasm, no gene assigned.
- galactitol [periplasm] + Phosphoenolpyruvate [cytosol] => Galactitol 1-phosphate [cytosol] + Pyruvate [cytosol]. Galactitol transport via PEP:Pyr PTS, periplasmatic, no gene assigned.
- D-Galacturonate [cytosol] + proton [cytosol] <=> D-Galacturonate [periplasm] + proton [periplasm]. galacturonate transport in via proton symport, periplasmatic, no gene assigned.
- D-Galacturonate [extracellular space] <=> D-Galacturonate [periplasm]. D-Galacturonate diffusion extracellular to periplasm, no gene assigned.
- D-Galactose [extracellular space] <=> D-Galactose [periplasm]. D-Galactose diffusion extracellular to periplasm, no gene assigned.
- ATP [cytosol] + D-Galactose [periplasm] + Water [cytosol] => ADP [cytosol] + D-Galactose [cytosol] + proton [cytosol] + hydrogenphosphate [cytosol]. D-galactose transport via ABC system, periplasmatic (EC 3.6.3.17), no gene assigned.
- D-Galactose [periplasm] <=> D-Galactose [cytosol]. Galactose Transport (Uniport), periplasmatic, no gene assigned.
- D-Galactose [periplasm] + 2 proton [periplasm] => D-Galactose [cytosol] + 2 proton [cytosol]. D-Galactose Transport via Proton Symport, periplasmatic, no gene assigned.
- D-Glucosamine [extracellular space] <=> D-Glucosamine [periplasm]. D-Glucosamine diffusion extracellular to periplasm, no gene assigned.
- D-Glucosamine [periplasm] + Phosphoenolpyruvate [cytosol] => D-Glucosamine 6-phosphate [cytosol] + Pyruvate [cytosol]. D-glucosamine transport via PEP:Pyr PTS, periplasmatic, no gene assigned.
- gamma-butyrobetaine [cytosol] => gamma-butyrobetaine [periplasm]. gamma-butyrobetaine transport, periplasmatic, no gene assigned.
- glycocholate [extracellular space] <=> glycocholate [periplasm]. Glycocholate diffusion extracellular to periplasm, no gene assigned.
- glucuronide-conjugate of 3-methoxy-acetaminophen [extracellular space] <=> glucuronide-conjugate of 3-methoxy-acetaminophen [periplasm]. glucuronide-conjugate of 3-methoxy-acetaminophen diffusion extracellular to periplasm, no gene assigned.
- glucuronide-conjugate of 3-methoxy-acetaminophen [periplasm] + proton [periplasm] => glucuronide-conjugate of 3-methoxy-acetaminophen [cytosol] + proton [cytosol]. Glucuronate transport in via proton symport glucuronide-conjugate of 3-methoxy-acetaminophen, periplasmatic, no gene assigned.
- D-gluconate [extracellular space] <=> D-gluconate [periplasm]. D-gluconate diffusion extracellular to periplasm, no gene assigned.
- D-gluconate [periplasm] + proton [periplasm] <=> D-gluconate [cytosol] + proton [cytosol]. D-gluconate transport via proton symport, reversible, periplasmatic, no gene assigned.
- D-glucarate(2-) [extracellular space] <=> D-glucarate(2-) [periplasm]. D-glucarate(2-) diffusion extracellular to periplasm, no gene assigned.
- D-glucarate(2-) [periplasm] + proton [periplasm] <=> D-glucarate(2-) [cytosol] + proton [cytosol]. glucarate transport in via proton symport, periplasmatic, no gene assigned.
- D-glucuronate [extracellular space] <=> D-glucuronate [periplasm]. D-glucuronate diffusion extracellular to periplasm, no gene assigned.
- D-glucuronate [periplasm] + proton [periplasm] <=> D-glucuronate [cytosol] + proton [cytosol]. glucuronate transport in via proton symport, periplasmatic, no gene assigned.
- D-glucose [extracellular space] <=> D-glucose [periplasm]. D-glucose diffusion extracellular to periplasm, no gene assigned.
- ATP [cytosol] + D-glucose [periplasm] + Water [cytosol] => ADP [cytosol] + D-glucose [cytosol] + proton [cytosol] + hydrogenphosphate [cytosol]. D-glucose transport via ABC system, periplasmatic (EC 3.6.3.17), no gene assigned.
- D-glucose [periplasm] + Phosphoenolpyruvate [cytosol] => D-Glucose 6-phosphate [cytosol] + Pyruvate [cytosol]. D-glucose transport via PEP:Pyr PTS, periplasmatic, no gene assigned.
- L-glutamine [extracellular space] <=> L-glutamine [periplasm]. L-glutamine diffusion extracellular to periplasm, no gene assigned.
- ATP [cytosol] + L-glutamine [periplasm] + Water [cytosol] => ADP [cytosol] + L-glutamine [cytosol] + proton [cytosol] + hydrogenphosphate [cytosol]. L-glutamine transport via ABC system, periplasmatic (EC 3.6.3.21), no gene assigned.
- L-glutamine [periplasm] + proton [periplasm] <=> L-glutamine [cytosol] + proton [cytosol]. L-glutamine reversible transport via proton symport, periplasmatic, no gene assigned.
- Galantamine Glucuronide [extracellular space] <=> Galantamine Glucuronide [periplasm]. Galantamine Glucuronide diffusion extracellular to periplasm, no gene assigned.
- Galantamine Glucuronide [periplasm] + proton [periplasm] => Galantamine Glucuronide [cytosol] + proton [cytosol]. Glucuronate transport in via proton symport Galantamine Glucuronide, periplasmatic, no gene assigned.
- Galantamine [cytosol] => Galantamine [periplasm]. beta-glucuronidase reaction product export Galantamine, periplasmatic, no gene assigned.
- Galantamine [extracellular space] <=> Galantamine [periplasm]. Galantamine diffusion extracellular to periplasm, no gene assigned.
- L-glutamate [extracellular space] <=> L-glutamate [periplasm]. L-glutamate diffusion extracellular to periplasm, no gene assigned.
- ATP [cytosol] + L-glutamate [periplasm] + Water [cytosol] => ADP [cytosol] + L-glutamate [cytosol] + proton [cytosol] + hydrogenphosphate [cytosol]. L-glutamate transport via ABC system, periplasmatic (EC 3.6.3.21), no gene assigned.
- L-glutamate [periplasm] + proton [periplasm] => L-glutamate [cytosol] + proton [cytosol]. L-glutamate transport in via proton symport, periplasmatic, no gene assigned.
- L-glutamate [periplasm] + Sodium [periplasm] => L-glutamate [cytosol] + Sodium [cytosol]. Major Facilitator (Mfs) Tcdb:2.A.18.6.3, periplasmatic, no gene assigned.
- Glycyl-L-asparagine [extracellular space] <=> Glycyl-L-asparagine [periplasm]. Glycyl-L-asparagine diffusion extracellular to periplasm, no gene assigned.